Carbohydrates and related molecules in Terriglobus roseus DSM 18391
Subsystem of EMBL GEMs Terriglobus roseus DSM 18391, a genome-scale metabolic model of Terriglobus roseus DSM 18391. It holds 8 reactions and 8 genes.
The model file names no subsystems; reactions are grouped by the subsystem or pathway that their identifiers have in BiGG, VMH, KEGG or MetaCyc, so a group may be only a fragment of its pathway.

1. FORAMD, EC 3.5.1.49
   H2O + Formamide -> Formate + Ammonium  (cytosol)
   Genes: WP_014786230.1

2. Galactarate dehydratase (GALCTD_1), EC 4.2.1.42
   D Galactarate -> H2O + 5 Dehydro 4 deoxy D glucarate  (cytosol)
   Genes: WP_014787678.1

3. 5 dehydro 4 deoxyglucarate aldolase (GLCRAL_1), EC 4.1.2.20
   5 Dehydro 4 deoxy D glucarate -> Pyruvate + 2 Hydroxy 3 oxopropanoate  (cytosol)

4. 2 hydroxy 3 oxopropionate reductase  NAD (HOXPRx), EC 1.1.1, 1.1.1.60
   (R)-Glycerate + NAD+ <-> H+ + NADH + 2 Hydroxy 3 oxopropanoate  (cytosol)

5. Glucarate dehydratase (GLCRD_1), EC 4.2.1.40
   D-Glucarate -> H2O + 5 Dehydro 4 deoxy D glucarate  (cytosol)
   Genes: WP_014787675.1

6. Alpha N arabinofuranosidase (LAAF)
   3 H2O + Alpha L Arabinan -> 3 L-Arabinose  (extracellular space)
   Genes: WP_014785652.1

7. Maltodextrin glucosidase  dextrin (MLTG6)
   2 H2O + Dextrin -> 2 D-Glucose  (cytosol)
   Genes: WP_014784415.1

8. Succinate dehydrogenase (SUCD5_BS)
   FADH2 [cytosol] + 2 H+ [extracellular space] + Menaquinone 7 [cytosol] -> FAD [cytosol] + 2 H+ [cytosol] + Menaquinol 7 [cytosol]
   Genes: WP_014784962.1 and WP_014784963.1 and WP_014784964.1